SRR9206388.asm1 (Gibbons-Lab/2021_microbiome_course_data): Folate biosynthesis
Organism: an organism or community that the file does not name
6 reactions and 4 genes.
The model file names no subsystems; reactions are grouped by the subsystem or pathway that their identifiers have in BiGG, VMH, KEGG or MetaCyc, so a group may be only a fragment of its pathway.

- 4-aminobenzoate-glutamate + H2O + H+ <-> 4-Aminobenzoate + D-Glutamate in the cytosol. DACL, no gene assigned.
- 2 Amino 4 hydroxy 6 hydroxymethyl 7 8 dihydropteridine + 4-Aminobenzoate -> Dihydropteroate + H2O in the cytosol. Dihydropteroate synthase, encoded by k141_390_301.
- Folate + H+ + Nicotinamide adenine dinucleotide - reduced -> 7,8-Dihydrofolate + Nicotinamide adenine dinucleotide in the cytosol. Dihydrofolate:NAD+ oxidoreductase (EC 1.5.1.3), encoded by k141_609_284.
- Dihydroneopterin -> 2 Amino 4 hydroxy 6 hydroxymethyl 7 8 dihydropteridine + Glycolaldehyde in the cytosol. Dihydroneopterin aldolase, encoded by k141_220_20 or k141_609_394.
- Folate + 2 H+ + 2 Nicotinamide adenine dinucleotide - reduced -> 2 Nicotinamide adenine dinucleotide + 5,6,7,8-Tetrahydrofolate in the cytosol. 5,6,7,8-Tetrahydrofolate:NAD+ oxidoreductase (EC 1.5.1.3), encoded by k141_609_284.
- Folate + 2 H+ + 2 Nicotinamide adenine dinucleotide phosphate - reduced -> 2 Nicotinamide adenine dinucleotide phosphate + 5,6,7,8-Tetrahydrofolate in the cytosol. 5,6,7,8-Tetrahydrofolate:NADP+ oxidoreductase (EC 1.5.1.3), encoded by k141_609_284.

Genes: k141_609_284, k141_220_20, k141_609_394, k141_390_301